One subsystem of output_orthofinder_from_IAI1 (PaulineGHG/aucomana), a genome-scale metabolic model of an organism or community that the file does not name: 5 reactions and 6 genes.

reaction | equation | compartment | EC | gene rule | PMID
acetylornithine deacetylase | N-acetyl-L-ornithine + H2O → L-ornithine + acetate | cytosol | - | c4916 | -
bifunctional acetylornithine aminotransferase and succinyldiaminopimelate aminotransferase | 2-oxoglutarate + N-acetyl-L-ornithine ⇌ N-acetyl-L-glutamate 5-semialdehyde + L-glutamate | cytosol | - | (c2148) or (c4134) | -
N-acetyl-gamma-glutamylphosphate reductase, NAD(P)-binding | N-acetyl-L-glutamate 5-semialdehyde + NADP+ + phosphate ⇌ H+ + N-acetylglutamyl-phosphate + NADPH | cytosol | - | c4917 | -
acetylglutamate kinase | N-acetyl-L-glutamate + ATP ⇌ N-acetylglutamyl-phosphate + ADP | cytosol | - | c4918 | -
fused acetylglutamate kinase homolog (inactive); amino acid N-acetyltransferase | L-glutamate + acetyl-CoA ⇌ H+ + N-acetyl-L-glutamate + CoA | cytosol | - | c3412 | -

Subsystem: L-ornithine biosynthesis I